AGORA2 Staphylococcus aureus M0792: Galactose metabolism
Organism: Staphylococcus aureus M0792
9 reactions and 6 genes.

1. 6-phospho-beta-galactosidase (6PGALSZ), EC 3.2.1.85
   H2O + Lactose 6-phosphate ⇌ 6-Phospho-D-galactose + D-glucose  (cytosol)

2. 6-phospho-beta-galactosidase (6PGALSZ2i), EC 3.2.1.85
   H2O + Lactose 6-phosphate ⇌ 6-Phospho-D-galactose + beta D-glucose  (cytosol)
   Genes: B462_RS15095
   MetaNetX MNXR59466

3. galactose-6-phosphate isomerase (GAL6PI), EC 5.3.1.26
   6-Phospho-D-galactose ⇌ D-Tagatose 6-phosphate  (cytosol)
   MetaNetX MNXR55526

4. Galactitol-1-phosphate dehydrogenase (GLTPD), EC 1.1.1.251
   Galactitol 1-phosphate + NAD+ ⇌ H+ + NADH + D-Tagatose 6-phosphate  (cytosol)
   Genes: B462_RS05135
   MetaNetX MNXR2713

5. Galactokinase (GALK), EC 2.7.1.6
   ATP + D-Galactose → ADP + D-galactopyranose 1-phosphate + H+  (cytosol)
   MetaNetX MNXR32659

6. UDPglucose-Hexose-1-Phosphate Uridylyltransferase (UGLT), EC 2.7.7.12
   D-galactopyranose 1-phosphate + UDPglucose ⇌ D-Glucose 1-phosphate + UDP-D-galactose(2-)  (cytosol)
   KEGG R00955; MetaNetX MNXR105090

7. UTP-Glucose-1-Phosphate Uridylyltransferase (GALU), EC 2.7.7.9
   D-Glucose 1-phosphate + H+ + UTP ⇌ Diphosphate + UDPglucose  (cytosol)
   Genes: B462_RS16590
   MetaNetX MNXR69105

8. UDPglucose 4-Epimerase (UDPG4E), EC 5.1.3.2
   UDPglucose ⇌ UDP-D-galactose(2-)  (cytosol)
   Genes: B462_RS04540 or B462_RS04715
   KEGG R00291; MetaNetX MNXR105057

9. Tagatose-bisphosphate aldolase (TGBPA), EC 4.1.2.40
   D-Tagatose 1,6-biphosphate ⇌ Dihydroxyacetone phosphate + Glyceraldehyde 3-phosphate  (cytosol)
   Genes: B462_RS15110
   MetaNetX MNXR51075